NADH to cytochrome bo oxidase electron transfer I in an organism or community that the file does not name
Subsystem of GCA_025147325.1 (dienerlab/2026_strain_course), a genome-scale metabolic model of an organism or community that the file does not name. It holds 14 reactions and 10 genes.

- H+ + NADH + Menaquinone 7 => NAD + mql7 in the cytosol. quinone reductase (EC 7.1.1.2), encoded by CP102262_1_727.
- H+ + NADH + Q => NAD + QH2 in the cytosol. NADH:ubiquinone oxidoreductase (EC 7.1.1.2), encoded by (CP102262_1_2629 and CP102262_1_2630 and CP102262_1_2631 and CP102262_1_2633 and CP102262_1_2634 and CP102262_1_78 and CP102262_1_79 and CP102262_1_83 and CP102262_1_85) or CP102262_1_727.
- 5 H+ [cytosol] + NADH [cytosol] + Ubiquinone-8 [cytosol] <=> NAD [cytosol] + 4 H+ [extracellular space] + Ubiquinol-8 [cytosol]. NADH dehydrogenase (ubiquinone-8 & 3 protons) (periplasm) (EC 7.1.1.2), encoded by CP102262_1_727.
- H+ + NADH + Ubiquinone-8 => NAD + Ubiquinol-8 in the cytosol. dihydronicotinamide adenine dinucleotide-coenzyme Q reductase (EC 7.1.1.2), encoded by CP102262_1_727.
- H+ + NADH + Ubiquinone-6 => NAD + Ubiquinol-6 in the cytosol. Complex I dehydrogenase (EC 7.1.1.2), encoded by CP102262_1_727.
- 5 H+ [cytosol] + NADH [cytosol] + Menaquinone 7 [cytosol] => NAD [cytosol] + 4 H+ [extracellular space] + mql7 [cytosol]. NADH dehydrogenase (menaquinone-7 & 4 protons) (EC 7.1.1.2), encoded by CP102262_1_727.
- H+ + NADH + methylmenaquinone 7 => NAD + methymenaquinol 7 in the cytosol. NADH dehydrogenase (methylmenaquinone7 & no proton) (EC 7.1.1.2), encoded by CP102262_1_727.
- 5 H+ [cytosol] + NADH [cytosol] + methylmenaquinone 7 [cytosol] <=> NAD [cytosol] + 4 H+ [extracellular space] + methymenaquinol 7 [cytosol]. NADH dehydrogenase (methylmenaquinone-7 & 4 protons) (EC 7.1.1.2), encoded by CP102262_1_727.
- H+ + NADH + Menaquinone 8 => NAD + Menaquinol 8 in the cytosol. NADH dehydrogenase (menaquinone-8 & 0 protons) (EC 7.1.1.2), encoded by CP102262_1_727.
- NAD [cytosol] + 3 H+ [extracellular space] + Menaquinol 8 [cytosol] => 4 H+ [cytosol] + NADH [cytosol] + Menaquinone 8 [cytosol]. NADH dehydrogenase (menaquinone-8 & 3 protons) (periplasm) (EC 7.1.1.2), encoded by CP102262_1_727.
- 3 H+ [cytosol] + NADH [cytosol] + Menaquinone 8 [cytosol] => NAD [cytosol] + 2 H+ [extracellular space] + Menaquinol 8 [cytosol]. NADH dehydrogenase (menaquinone-8 & 2 protons) (EC 7.1.1.2), encoded by CP102262_1_727.
- NAD [cytosol] + 3 H+ [extracellular space] + 2-Demethylmenaquinol 8 [cytosol] => 4 H+ [cytosol] + NADH [cytosol] + 2-Demethylmenaquinone 8 [cytosol]. NADH dehydrogenase (demethylmenaquinone-8 & 3 protons) (periplasm) (EC 7.1.1.2), encoded by CP102262_1_727.
- H+ + NADH + 2-Demethylmenaquinone 8 => NAD + 2-Demethylmenaquinol 8 in the cytosol. quinone reductase (EC 7.1.1.2), encoded by CP102262_1_727.
- 3.8 H+ [cytosol] + NADH [cytosol] + 2-Demethylmenaquinone 8 [cytosol] => NAD [cytosol] + 2.8 H+ [extracellular space] + 2-Demethylmenaquinol 8 [cytosol]. NADH dehydrogenase (demethylmenaquinone-8 & 2.8 protons) (EC 7.1.1.2), encoded by CP102262_1_727.